SRR9206142.asm1 (Gibbons-Lab/2021_microbiome_course_data): Cysteine Metabolism
Organism: an organism or community that the file does not name
17 reactions and 27 genes.
The model file names no subsystems; reactions are grouped by the subsystem or pathway that their identifiers have in BiGG, VMH, KEGG or MetaCyc, so a group may be only a fragment of its pathway.

- 3-Sulfino-L-alanine + 2-Oxoglutarate + H+ <=> 3-Sulfinopyruvate + L-Glutamate in the cytosol. 3-sulfino-alanine transaminase (irreversible) (EC 2.6.1.1), encoded by k141_109_7 or k141_1835_31. MetaNetX MNXR94980.
- Cys Gly + H2O => L-Cysteine + Glycine in the cytosol. Alanyl aminopeptidase (cys-gly) (EC 3.4.11.1, 3.4.11.2, 3.4.11.23, 3.4.13.-, 3.4.13.18), encoded by k141_1207_119 or k141_1964_106 or k141_2072_25 or (k141_2040_33 and k141_2921_23). Rhea 28783, 28784; KEGG R00899; MetaNetX MNXR95828.
- L-Cysteine + H2O => Hydrogen sulfide + Ammonium + Pyruvate in the cytosol. Cysteine Desulfhydrase (EC 4.4.1.1, 4.4.1.28, 4.4.1.8), encoded by k141_109_20 or k141_1459_68 or k141_1559_48 or k141_1835_51 or k141_889_68. Rhea 24931, 24932; KEGG R00782; MetaNetX MNXR96994.
- O-Acetyl-L-serine + Hydrogen sulfide => Acetate + L-Cysteine + H+ in the cytosol. Cysteine synthase (EC 2.5.1.47, 2.5.1.65), encoded by k141_1694_22 or k141_1820_20 or k141_1835_51. Rhea 14829, 14830; KEGG R00897; MetaNetX MNXR97007.
- L-Cysteine <=> L-Alanine + Sulfur in the cytosol. Cysteine desulfurase, encoded by k141_939_26. MetaNetX MNXR138195.
- 2-Oxoglutarate + L-Cysteine => L-Glutamate + Mercaptopyruvate in the cytosol. Cysteine transaminase (EC 2.6.1.1, 2.6.1.3), encoded by k141_109_7 or k141_1835_31 or k141_2407_186. Rhea 17441, 17442; KEGG R00895, R00896; MetaNetX MNXR96990.
- O-Acetyl-L-serine + Hydrogen sulfide => Acetate + L-Cysteine + H+ in the cytosol. Cysteine synthase (EC 2.5.1.47, 2.5.1.65), encoded by k141_1820_20. Rhea 14829, 14830; KEGG R00897; MetaNetX MNXR97007.
- 3-Sulfino-L-alanine + 2-Oxoglutarate + H+ => 3-Sulfinopyruvate + L-Glutamate in the cytosol. ASPA2, encoded by k141_1835_31.
- ATP + GTP + H2O + Sulfate => Adenosine 5'-phosphosulfate + GDP + Phosphate + Diphosphate in the cytosol. Sulfate adenyltransferase (EC 2.7.7.4), encoded by k141_2119_82 and k141_2119_83. MetaNetX MNXR104241.
- Adenosine 5'-phosphosulfate + ATP => ADP + H+ + 3'-Phosphoadenylyl sulfate in the cytosol. Adenylyl-sulfate kinase (EC 2.7.1.25), encoded by k141_2119_81 or k141_2119_83 or (k141_2119_82 and k141_2119_83). Rhea 24152, 24153; KEGG R00509; MetaNetX MNXR95159.
- 3'-Phosphoadenylyl sulfate + Reduced thioredoxin => 2 H+ + Adenosine 3',5'-bisphosphate + Sulfite + Oxidized thioredoxin in the cytosol. Phosphoadenylyl-sulfate reductase (thioredoxin) (EC 1.8.4.8), encoded by k141_64_73 or k141_860_54 or k141_938_71. KEGG R02021; MetaNetX MNXR102376.
- H2O + Adenosine 3',5'-bisphosphate => AMP + Phosphate in the cytosol. 3',5'-bisphosphate nucleotidase (EC 3.1.3.7, 3.1.3.97), encoded by k141_2119_79. Rhea 10040, 10041; KEGG R00188; MetaNetX MNXR96321.
- 5 H+ + 3 NADPH + Sulfite => 3 H2O + Hydrogen sulfide + 3 NADP+ in the cytosol. Sulfite reductase (NADPH2) (EC 1.8.1.2), encoded by k141_1207_237 or k141_156_9. Rhea 13801, 13802; KEGG R00858; MetaNetX MNXR104650.
- Acetyl-CoA + L-Serine <=> O-Acetyl-L-serine + CoA in the cytosol. Serine O-acetyltransferase (EC 2.3.1.30), encoded by k141_884_16. Rhea 24560, 24561; KEGG R00586; MetaNetX MNXR104275.
- O-Acetyl-L-serine + Reduced thioredoxin + Thiosulfate => Acetate + L-Cysteine + H+ + Sulfite + Oxidized thioredoxin in the cytosol. Cysteine synthase  Thiosulfate (EC 2.5.1.47, 2.5.1.49, 4.2.99.8), encoded by k141_1820_20 or k141_1835_51. KEGG R04859; MetaNetX MNXR95636.
- O-Acetyl-L-serine + Thiosulfate => Acetate + S-Sulfo-L-cysteine in the cytosol. O-acetyl-L-serine sulfhydrylase (EC 2.5.1.47), encoded by k141_1694_22 or k141_1820_20 or k141_1964_19. Rhea 30891, 30892; KEGG R03132; MetaNetX MNXR95415.
- 2 Reduced glutathione + S-Sulfo-L-cysteine => L-Cysteine + Oxidized glutathione + H+ + Sulfite in the cytosol. S-sulfo-L-cysteine sulfite lyase, no gene assigned. MetaNetX MNXR104299.